Cardiolipin Biosynthesis CL(20:4(5Z,8Z,11Z,14Z)/20:2(11Z,14Z)/20:2(11Z,14Z)/20:5(5Z,8Z,11Z,14Z,17Z)) (SMP0247084)

Organism: Homo sapiens
Category: Metabolite Pathway / Metabolic

Reactions among these elements:
1. Dihydroxyacetone phosphate + NADH => Glycerol 3-phosphate + NAD; catalysed by Glycerol-3-phosphate dehydrogenase [NAD(+)], cytoplasmic (GPD1)
2. Arachidonyl-CoA + Glycerol 3-phosphate => Coenzyme A + LysoPA(20:4(5Z,8Z,11Z,14Z)/0:0); catalysed by Glycerol-3-phosphate acyltransferase (GPAM)
3. LysoPA(20:4(5Z,8Z,11Z,14Z)/0:0) + Eicosadienoyl-CoA => PA(20:4(5Z,8Z,11Z,14Z)/20:2(11Z,14Z)) + Coenzyme A; catalysed by 1-Acyl-sn-glycerol-3-phosphate acyltransferase epsilon (AGPAT5)
4. Cytidine triphosphate + PA(20:4(5Z,8Z,11Z,14Z)/20:2(11Z,14Z)) => Pyrophosphate + CDP-DG(20:4(5Z,8Z,11Z,14Z)/20:2(11Z,14Z)); catalysed by Phosphatidate cytidylyltransferase 2 (CDS2)
5. CDP-DG(20:4(5Z,8Z,11Z,14Z)/20:2(11Z,14Z)) + Glycerol 3-phosphate => PGP(20:4(5Z,8Z,11Z,14Z)/20:2(11Z,14Z)) + Cytidine monophosphate; catalysed by CDP-diacylglycerol--glycerol-3-phosphate 3-phosphatidyltransferase, mitochondrial (PGS1)

Proteins:
Glycerol-3-phosphate dehydrogenase [NAD(+)], cytoplasmic (GPD1, P21695); 1-Acyl-sn-glycerol-3-phosphate acyltransferase epsilon (AGPAT5, Q9NUQ2); Phosphatidate cytidylyltransferase 2 (CDS2, O95674); CDP-diacylglycerol--glycerol-3-phosphate 3-phosphatidyltransferase, mitochondrial (PGS1, Q32NB8); Phosphatidylglycerophosphatase and protein-tyrosine phosphatase 1 (PTPMT1, Q8WUK0); Cardiolipin synthase (CRLS1, Q9UJA2); Glycerol-3-phosphate acyltransferase

Genes in the diagram:
GPAM

Metabolites:
Arachidonyl-CoA; CDP-DG(20:4(5Z,8Z,11Z,14Z)/20:2(11Z,14Z)); Coenzyme A; Cytidine monophosphate; Cytidine triphosphate; Dihydroxyacetone phosphate; Eicosadienoyl-CoA; Glycerol 3-phosphate; Hydrogen Ion; LysoPA(20:4(5Z,8Z,11Z,14Z)/0:0); NAD; NADH; PA(20:4(5Z,8Z,11Z,14Z)/20:2(11Z,14Z)); PG(16:0/16:0); PGP(20:4(5Z,8Z,11Z,14Z)/20:2(11Z,14Z)); Phosphate; Pyrophosphate; Water

Summary:
Cardiolipin (CL) is an important component of the inner mitochondrial membrane where it constitutes about 20% of the total lipid composition. It is essential for the optimal function of numerous enzymes that are involved in mitochondrial energy metabolism (Wikipedia). Cardiolipin biosynthesis occurs mainly in the mitochondria, but there also exists an alternative synthesis route for CDP-diacylglycerol that takes place in the endoplasmic reticulum. This second route may supplement this pathway. All membrane-localized enzymes are coloured dark green in the image. First, dihydroxyacetone phosphate (or glycerone phosphate) from glycolysis is used by the cytosolic enzyme glycerol-3-phosphate dehydrogenase [NAD(+)] to synthesize sn-glycerol 3-phosphate. Second, the mitochondrial outer membrane enzyme glycerol-3-phosphate acyltransferase esterifies an acyl-group to the sn-1 position of sn-glycerol 3-phosphate to form 1-acyl-sn-glycerol 3-phosphate (lysophosphatidic acid or LPA). Third, the enzyme 1-acyl-sn-glycerol-3-phosphate acyltransferase converts LPA into phosphatidic acid (PA or 1,2-diacyl-sn-glycerol 3-phosphate) by esterifying an acyl-group to the sn-2 position of the glycerol backbone. PA is then transferred to the inner mitochondrial membrane to continue cardiolipin synthesis. Fourth, magnesium-dependent phosphatidate cytidylyltransferase catalyzes the conversion of PA into CDP-diacylglycerol. Fifth, CDP-diacylglycerol--glycerol-3-phosphate 3-phosphatidyltransferase synthesizes phosphatidylglycerophosphate (PGP). Sixth, phosphatidylglycerophosphatase and protein-tyrosine phosphatase dephosphorylates PGP to form phosphatidylglycerol (PG). Last, cardiolipin synthase catalyzes the synthesis of cardiolipin by transferring a phosphatidyl group from a second CDP-diacylglycerol to PG. It requires a divalent metal cation cofactor.

References:
PMID 16678169, PMID 21173190, PMID 22409430, PMID 18238778, PMID 16460752, PMID 24549054, PMID 7772607, PMID 14702039, PMID 17974005